Reactions with no subsystem in Enterococcus faecalis SF24413
Subsystem of AGORA2 Enterococcus faecalis SF24413, a genome-scale metabolic model of Enterococcus faecalis SF24413, version 2.01. It holds 11 reactions and 10 genes.

- ADP [cytosol] + 4 H+ [extracellular space] + phosphate [cytosol] => ATP [cytosol] + H2O [cytosol] + 3 H+ [cytosol]. ATP synthase (four protons for one ATP) (EC 3.6.3.14), encoded by UCC_RS14025 and UCC_RS14020 and unknown gene and UCC_RS14040 and unknown gene and UCC_RS14030 and unknown genes and UCC_RS14035.
- 2 H+ [cytosol] + 0.5 O2 [cytosol] + Ubiquinol-8 [cytosol] => H2O [cytosol] + 2 H+ [extracellular space] + Ubiquinone-8 [cytosol]. cytochrome oxidase bd (ubiquinol-8: 2 protons) (EC 1.10.3.14), encoded by 1158619.3.1934.peg or 1158619.3.1935.peg.
- Reduced ferredoxin + NADP+ => Oxidized ferredoxin + H+ + NADPH in the cytosol. frdo (EC 1.18.1.2), no gene assigned.
- Hydrogen [cytosol] + 2 H+ [cytosol] + Ubiquinone-8 [cytosol] => 2 H+ [extracellular space] + Ubiquinol-8 [cytosol]. hydrogenase (ubiquinone-8: 2 protons) (EC 1.12.99.6), encoded by unknown gene and UCC_RS11885 and unknown genes.
- H+ + NADH + Ubiquinone-8 => NAD+ + Ubiquinol-8 in the cytosol. NADH dehydrogenase (ubiquinone-8 ) (EC 1.6.5.3), encoded by UCC_RS11855 or UCC_RS04530.
- 2 H+ [cytosol] + Menaquinol 8 [cytosol] + 0.5 O2 [cytosol] => H2O [cytosol] + 2 H+ [extracellular space] + Menaquinone 8 [cytosol]. cytochrome oxidase bd (menaquinol-8: 2 protons) (EC 1.10.3.12), encoded by 1158619.3.1934.peg or 1158619.3.1935.peg.
- H+ + Menaquinone 8 + NADH => Menaquinol 8 + NAD+ in the cytosol. NADH dehydrogenase (menaquinone-8 & 0 protons) (EC 1.6.5.3), encoded by UCC_RS04530 or UCC_RS11855.
- H+ + Menaquinol 8 + Trimethylamine N-oxide => H2O + Menaquinone 8 + trimethylamine in the cytosol. Trimethylamine N-oxide reductase (menaquinol 8) (EC 1.6.6.9), no gene assigned.
- 0.0079397 10-Formyltetrahydrofolate + 0.0079397 2-Demethylmenaquinone 8 + 0.0079397 5-Methyltetrahydrofolate + 0.0079397 acyl carrier protein + 0.0018061 Peptidoglycan polymer (n subunits) + 0.0079397 Adenosylcobalamin + 0.0018061 Anteisoheptadecanoyllipoteichoic acid (n=24), linked, unsubstituted + 0.0018061 Anteisoheptadecanoyllipoteichoic acid (n=24), linked, N-acetyl-D-glucosamine + 0.0018061 Anteisoheptadecanoyllipoteichoic acid (n=24), linked, D-alanine substituted + 0.0018061 Anteisoheptadecanoyllipoteichoic acid (n=24), linked, glucose substituted + 0.26756 L-alanine + 0.0079397 S-Adenosyl-L-methionine + 0.1934 L-arginine + 0.14833 L-asparagine + 0.14833 L-aspartate + 41.2914 ATP + 0.0079397 calcium(2+) + 0.0079397 Chloride + 0.0085871 cardiolipin (tetraoctadecanoyl, n-C18:0) + 0.0085871 cardiolipin (14-methyl-hexadecanoyl, anteiso-C17) + 0.0085871 cardiolipin (15-methyl-hexadecanoyl, iso-C17) + 0.0079397 CoA + 0.0079397 Co2+ + 0.026124 CTP + 0.0079397 Cu2+ + 0.056954 L-cysteine + 0.016798 dATP + 0.010079 dCTP + 0.010079 dGTP + DNA replication + 0.016798 dTTP + 0.0079397 FAD + 0.0079397 Fe2+ + 0.0079397 Fe3+ + 0.261 L-glutamine + 0.261 L-glutamate + 0.40933 Glycine + 0.0018061 glycerol teichoic acid (n=45), linked, unsubstituted + 0.0018061 glycerol teichoic acid (n=45), linked, D-ala substituted + 0.0018061 glycerol teichoic acid (n=45), linked, glucose substituted + 0.0079397 Reduced glutathione + 0.042403 GTP + 41.257 H+ + 0.081948 L-histidine + 0.0018061 Isoheptadecanoyllipoteichoic acid (n=24), linked, unsubstituted + 0.0018061 Isoheptadecanoyllipoteichoic acid (n=24), linked, N-acetyl-D-glucosamine + 0.0018061 Isoheptadecanoyllipoteichoic acid (n=24), linked, D-alanine substituted + 0.0018061 Isoheptadecanoyllipoteichoic acid (n=24), linked, glucose substituted + 0.27043 L-isoleucine + 0.0079397 potassium + 0.34746 L-leucine + 0.3237 L-lysine + 0.1135 L-methionine + 0.0079397 magnesium + 0.0079397 Mn2+ + 0.0079397 Menaquinone 8 + 0.0079397 NAD+ + 0.0079397 NADP+ + 0.0085871 phosphatidylethanolamine (dioctadecanoyl, n-C18:0) + 0.0085871 Phosphatidylethanolamine (14-methyl-hexadecanoyl, anteiso-C17) + 0.0085871 Phosphatidylethanolamine (15-methyl-hexadecanoyl, iso-C17) + 0.0085871 Phosphatidylglycerol (dioctadecanoyl, n-C18:0) + 0.0085871 Phosphatidylglycerol (14-methyl-hexadecanoyl, anteiso-C17) + 0.0085871 Phosphatidylglycerol (15-methyl-hexadecanoyl, iso-C17) + 0.17619 L-phenylalanine + 0.0079397 Protoheme + 0.16103 L-proline + Protein biosynthesis + 0.0079397 Putrescine + 0.0079397 Pyridoxal 5-phosphate + 0.0079397 Ubiquinone-8 + 0.0079397 Riboflavin + RNA transcription + 0.21675 L-serine + 0.0079397 Siroheme + 0.0079397 sulfate + 0.0079397 Spermidine + 0.0018061 Stearoyllipoteichoic acid (n=24), linked, unsubstituted + 0.0018061 Stearoyllipoteichoic acid (n=24), linked, N-acetyl-D-glucosamine + 0.0018061 Stearoyllipoteichoic acid (n=24), linked, D-alanine substituted + 0.0018061 Stearoyllipoteichoic acid (n=24), linked, glucose substituted + 0.0018061 minor teichoic acid (acetylgalactosamine glucose phosphate, n=30) + 0.0079397 5,6,7,8-Tetrahydrofolate + 0.0079397 Thiamine diphosphate + 0.18684 L-threonine + 0.054496 L-tryptophan + 0.11104 L-tyrosine + 0.0018061 Undecaprenyl diphosphate + 0.028225 UTP + 0.30772 L-valine + 0.0079397 Zinc => 0.0072242 Peptidoglycan polymer (n-1 subunits) + 41.257 ADP + 0.0079397 apoprotein + Produced biomass + 0.0079397 Cobinamide + 0.0079397 5,6-Dimethylbenzimidazole + 45.354 H2O + 41.2491 phosphate + 0.1849 Diphosphate in the cytosol. bio1, no gene assigned.
- 2-Demethylmenaquinone 8 + H+ + NADH => 2-Demethylmenaquinol 8 + NAD+ in the cytosol. NADH dehydrogenase (demethylmenaquinone-8 & 0 protons) (EC 1.6.5.3), encoded by UCC_RS04530 or UCC_RS11855.
- 2-Demethylmenaquinol 8 + H+ + Trimethylamine N-oxide => 2-Demethylmenaquinone 8 + H2O + trimethylamine in the cytosol. Trimethylamine N-oxide reductase (demethylmenaquinol 8) (EC 1.6.6.9), no gene assigned.